One subsystem of AGORA2 Enterococcus faecium 1230933, a genome-scale metabolic model of Enterococcus faecium 1230933, version 2.01: 7 reactions and 9 genes.

1. D-Glutamate hydro-lyase (cyclizing)
   D-Glutamate <-> 5-Oxo-D-proline + Water  (cytosol)
   Genes: pheA [WP_002289137.1] or EFPG_RS02680

2. glutamate racemase, EC 5.1.1.3
   D-Glutamate <-> L-glutamate  (cytosol)
   Genes: 565656.3.125.peg
   MetaNetX MNXR31606

3. L-Alanine Transaminase, EC 2.6.1.2
   2-Oxoglutarate + L-alanine <-> L-glutamate + Pyruvate  (cytosol)
   Genes: 565656.3.12.peg
   Rhea 19456; KEGG R00258; MetaNetX MNXR95698

4. ATP:L-glutamate 1-phosphotransferase
   ATP + L-glutamate + proton <-> ADP + L-Glutamyl 1-phosphate  (cytosol)
   Genes: EFPG_RS08845 or E6A31_RS09165 [WP_002295135.1]

5. Glutamine Synthetase, EC 6.3.1.2
   ATP + L-glutamate + Ammonium -> ADP + L-glutamine + proton + hydrogenphosphate  (cytosol)
   Genes: 565656.3.1199_18.peg
   Rhea 16172; KEGG R00253; MetaNetX MNXR100024

6. glutaminase, EC 1.4.1.13, 1.4.7.1, 3.5.1.2, 3.5.1.38, 4.3.3.6, 6.3.4.2, 6.3.5.2, 6.3.5.4, 6.3.5.5
   L-glutamine + Water -> L-glutamate + Ammonium  (cytosol)
   Genes: 565656.3.300.peg
   Rhea 15892; KEGG R00256; MetaNetX MNXR100030

7. glutamate dehydrogenase (NADP), EC 1.4.1.4
   L-glutamate + Water + Nicotinamide adenine dinucleotide phosphate <-> 2-Oxoglutarate + proton + Nicotinamide adenine dinucleotide phosphate - reduced + Ammonium  (cytosol)
   Genes: 565656.3.580_8.peg
   MetaNetX MNXR82980

Subsystem: Glutamate metabolism